iCBI665 (TrinhLab/ctherm-gem): Fructose and mannose metabolism
Organism: an organism or community that the file does not name
4 reactions and 7 genes.
The model file names no subsystems; reactions are grouped by the subsystem or pathway that their identifiers have in BiGG, VMH, KEGG or MetaCyc, so a group may be only a fragment of its pathway.

1. D Glucitol NAD plus 2 oxidoreductase (SBTD_D2), EC 1.1.1.14, 1.1.1.15
   NAD + Sorbitol -> D Fructose + H plus + NADH  (cytosol_0)
   Genes: CLO1313_RS09270_CDS_1 or CLO1313_RS00395_CDS_1

2. GDP L fucose NADP plus 4 oxidoreductase 3 5 epimerizing (GFUCS), EC 1.1.1.271
   GDP L fucose + NADP <-> GDP 4 dehydro D rhamnose + H plus + NADPH  (cytosol_0)
   Genes: Unknown

3. GTP alpha D mannose 1 phosphate guanylyltransferase (MAN1PT), EC 2.7.7.13
   GTP + D Mannose1 phosphate -> GDP mannose + PPi  (cytosol_0)
   Genes: CLO1313_RS05760_CDS_1 or CLO1313_RS13370_CDS_1 or CLO1313_RS03450_CDS_1

4. D mannose 6 phosphate aldose ketose isomerase (MPAKI), EC 5.3.1.8
   D mannose 6 phosphate <-> D fructose 6 phosphate  (cytosol_0)
   Genes: CLO1313_RS03465_CDS_1

Genes: CLO1313_RS09270_CDS_1, CLO1313_RS00395_CDS_1, CLO1313_RS05760_CDS_1, CLO1313_RS13370_CDS_1, CLO1313_RS03450_CDS_1, CLO1313_RS03465_CDS_1, Unknown